One subsystem of Faecalibacterium prausnitzii A2 165 (maitevs/proyecto_redes), a genome-scale metabolic model of Faecalibacterium prausnitzii: 8 reactions and 7 genes.
The model file names no subsystems; reactions are grouped by the subsystem or pathway that their identifiers have in BiGG, VMH, KEGG or MetaCyc, so a group may be only a fragment of its pathway.

reaction | equation | compartment | EC | gene rule | PMID
Alanine Racemase | L-alanine <-> D-alanine | cytosol | 5.1.1.1 | 411483.3.488.peg | -
D-alanine--D-alanine ligase (EC 6.3.2.4) | 2 D-alanine + ATP-energy -> ADP + D-Alanyl-D-alanine + H+ + phosphate | cytosol | - | - | -
Asparagine Synthase (Glutamine-Hydrolysing) | L-aspartate + ATP-energy + L-glutamine + H2O -> AMP + L-asparagine + L-glutamate + H+ + Diphosphate | cytosol | 6.3.5.4 | 411483.3.1249_11.peg | -
L-Asparagine Amidohydrolase / Cyanoamino Acid Metabolism / Nitrogen Metabolism Ec:3.5.1.1 Ec:3.5.1.38 | L-asparagine + H2O -> L-aspartate + Ammonium | cytosol | - | 411483.3.2170_16.peg | -
Asparagine synthetase | L-aspartate + ATP-energy + Ammonium -> AMP + L-asparagine + H+ + Diphosphate | cytosol | 6.3.1.1, 6.3.5.4 | 411483.3.2208.peg | -
L-aspartase | L-aspartate -> Fumarate + Ammonium | cytosol | 4.3.1.1 | 411483.3.peg.1907 | -
Aspartate Transaminase | 2-Oxoglutarate + L-aspartate <-> L-glutamate + Oxaloacetate | cytosol | 2.6.1.1 | 411483.3.542.peg | -
L-aspartate oxidase | L-aspartate + H2O + O2 -> Hydrogen peroxide + Ammonium + Oxaloacetate | cytosol | 1.4.3.16, 1.4.3.2 | g.1372.peg.1759 | -

Subsystem: Alanine and Aspartate Metabolism